EMBL GEMs Microbacterium gubbeenense DSM 15944: Folate Metabolism
Organism: Microbacterium gubbeenense DSM 15944
8 reactions and 6 genes.
The model file names no subsystems; reactions are grouped by the subsystem or pathway that their identifiers have in BiGG, VMH, KEGG or MetaCyc, so a group may be only a fragment of its pathway.

- Nicotinamide adenine dinucleotide phosphate - reduced + Folate => 7,8-Dihydrofolate + Nicotinamide adenine dinucleotide phosphate in the cytosol. Folate reductase (EC 1.5.1.3), encoded by G510_RS0102335 [WP_084644177_1].
- Glycolaldehyde + H2O + Nicotinamide adenine dinucleotide => Glycolate + 2 H+ + Nicotinamide adenine dinucleotide - reduced in the cytosol. Glycolaldehyde dehydrogenase (EC 1.2.1.21), encoded by G510_RS0112050 [WP_029153828_1].
- ATP + 2 Amino 4 hydroxy 6 hydroxymethyl 7 8 dihydropteridine => AMP + H+ + 2 Amino 4 hydroxy 6 hydroxymethyl 7 8 dihydropteridine diphosphate in the cytosol. 2-amino-4-hydroxy-6-hydroxymethyldihydropteridine diphosphokinase, encoded by folK [WP_036322891_1].
- 4-Aminobenzoate + 2 Amino 4 hydroxy 6 hydroxymethyl 7 8 dihydropteridine diphosphate => Dihydropteroate + Diphosphate in the cytosol. Dihydropteroate synthase (EC 2.5.1.15), encoded by folP [WP_029153615_1] or folP [WP_036321422_1].
- 5,10-Methylenetetrahydrofolate + Nicotinamide adenine dinucleotide phosphate <=> 5,10-Methenyltetrahydrofolate + Nicotinamide adenine dinucleotide phosphate - reduced in the cytosol. Methylenetetrahydrofolate dehydrogenase (NADP) (EC 1.5.1.5), encoded by G510_RS0104570 [WP_029152666_1].
- H2O + 5,10-Methenyltetrahydrofolate <=> 10-Formyltetrahydrofolate + H+ in the cytosol. Methenyltetrahydrofolate cyclohydrolase (EC 3.5.4.9), encoded by G510_RS0104570 [WP_029152666_1].
- 10-Formyltetrahydrofolate + H2O => Formate + H+ + 5,6,7,8-Tetrahydrofolate in the cytosol. Formyltetrahydrofolate deformylase (EC 3.5.1.10), encoded by purU [WP_029154061_1].
- 5,10-Methylenetetrahydrofolate + Nicotinamide adenine dinucleotide => 5,10-Methenyltetrahydrofolate + Nicotinamide adenine dinucleotide - reduced in the cytosol. Methylenetetrahydrofolate dehydrogenase  NAD (EC 1.5.1.15), encoded by G510_RS0104570 [WP_029152666_1].

Genes: folP, G510_RS0102335, purU, G510_RS0112050, folK, G510_RS0104570